Transport, Inner Membrane in Escherichia coli str. K-12 substr. MG1655 (part 3 of 3)
Subsystem of iJO1366 (lolmomarchal/BMI_206_project), a genome-scale metabolic model of Escherichia coli str. K-12 substr. MG1655. It holds 332 reactions and 248 genes.

235. maltohexaose transport via ABC system (periplasm) (__iJO1366__MALTHXabcpp)
   ATP(4-) [cytoplasm] + H2O [cytoplasm] + Maltohexaose [periplasm] → ADP(3-) [cytoplasm] + hydron [cytoplasm] + Maltohexaose [cytoplasm] + phosphate [cytoplasm]
   Genes: malE [b4034] and malF [b4033] and malG [b4032] and malK [b4035]

236. maltopentaose transport via ABC system (periplasm) (__iJO1366__MALTPTabcpp)
   ATP(4-) [cytoplasm] + H2O [cytoplasm] + Maltopentaose [periplasm] → ADP(3-) [cytoplasm] + hydron [cytoplasm] + Maltopentaose [cytoplasm] + phosphate [cytoplasm]
   Genes: malE [b4034] and malF [b4033] and malG [b4032] and malK [b4035]

237. Maltotriose transport via ABC system (periplasm) (__iJO1366__MALTTRabcpp)
   ATP(4-) [cytoplasm] + H2O [cytoplasm] + Maltotriose [periplasm] → ADP(3-) [cytoplasm] + hydron [cytoplasm] + Maltotriose [cytoplasm] + phosphate [cytoplasm]
   Genes: malE [b4034] and malF [b4033] and malG [b4032] and malK [b4035]

238. maltotetraose transport via ABC system (periplasm) (__iJO1366__MALTTTRabcpp)
   ATP(4-) [cytoplasm] + H2O [cytoplasm] + Maltotetraose [periplasm] → ADP(3-) [cytoplasm] + hydron [cytoplasm] + Maltotetraose [cytoplasm] + phosphate [cytoplasm]
   Genes: malE [b4034] and malF [b4033] and malG [b4032] and malK [b4035]

239. maltose transport via ABC system (periplasm) (MALTabcpp), EC 3.6.3.19
   ATP(4-) [cytoplasm] + H2O [cytoplasm] + maltose [periplasm] → ADP(3-) [cytoplasm] + hydron [cytoplasm] + maltose [cytoplasm] + phosphate [cytoplasm]
   Genes: malE [b4034] and malF [b4033] and malG [b4032] and malK [b4035]

240. maltose transport via PEP:Pyr PTS (periplasm) (MALTptspp)
   phosphonatoenolpyruvate [cytoplasm] + maltose [periplasm] → alpha-maltose 6'-phosphate(2-) [cytoplasm] + pyruvate [cytoplasm]
   Genes: crr [b2417] and malX [b1621] and ptsH [b2415] and ptsI [b2416]

241. Mannose-6-phosphate transport via phosphate antiport (periplasm) (MAN6Pt6_2pp)
   2 phosphate [cytoplasm] + alpha-D-mannose 6-phosphate(2-) [periplasm] → alpha-D-mannose 6-phosphate(2-) [cytoplasm] + 2 phosphate [periplasm]
   Genes: uhpT [b3666]

242. 2-O-alpha-mannosyl-D-glycerate transport via PEP:Pyr PTS (periplasm) (MANGLYCptspp)
   phosphonatoenolpyruvate [cytoplasm] + 2-(alpha-D-mannosyl)-D-glycerate [periplasm] → 2-O-(6-phospho-alpha-D-mannosyl)-D-glycerate [cytoplasm] + pyruvate [cytoplasm]
   Genes: mngA [b0731] and ptsH [b2415] and ptsI [b2416]

243. D-mannose transport via PEP:Pyr PTS (periplasm) (MANptspp)
   phosphonatoenolpyruvate [cytoplasm] + D-mannopyranose [periplasm] → alpha-D-mannose 6-phosphate(2-) [cytoplasm] + pyruvate [cytoplasm]
   Genes: manX [b1817] and manY [b1818] and manZ [b1819] and ptsH [b2415] and ptsI [b2416]

244. Methanol reversible transport via diffusion (periplasm) (MEOHtrpp)
   methanol [periplasm] ⇌ methanol [cytoplasm]
   Genes: none (spontaneous)

245. D-methionine transport via ABC system (periplasm) (__iJO1366__METDabcpp)
   ATP(4-) [cytoplasm] + H2O [cytoplasm] + D-Methionine [periplasm] → ADP(3-) [cytoplasm] + hydron [cytoplasm] + D-Methionine [cytoplasm] + phosphate [cytoplasm]
   Genes: metI [b0198] and metN [b0199] and metQ [b0197]

246. L-methionine S-oxide transport via ABC system (periplasm) (METSOX1abcpp)
   ATP(4-) [cytoplasm] + H2O [cytoplasm] + L-methionine (S)-S-oxide [periplasm] → ADP(3-) [cytoplasm] + hydron [cytoplasm] + L-methionine (S)-S-oxide [cytoplasm] + phosphate [cytoplasm]

247. L-methionine R-oxide transport via ABC system (periplasm) (METSOX2abcpp)
   ATP(4-) [cytoplasm] + H2O [cytoplasm] + L-methionine (R)-S-oxide [periplasm] → ADP(3-) [cytoplasm] + hydron [cytoplasm] + L-methionine (R)-S-oxide [cytoplasm] + phosphate [cytoplasm]

248. L-methionine transport via ABC system (periplasm) (METabcpp)
   ATP(4-) [cytoplasm] + H2O [cytoplasm] + L-methionine [periplasm] → ADP(3-) [cytoplasm] + hydron [cytoplasm] + L-methionine [cytoplasm] + phosphate [cytoplasm]
   Genes: metI [b0198] and metN [b0199] and metQ [b0197]

249. mannitol transport via PEP:Pyr PTS (periplasm) (MNLptspp)
   phosphonatoenolpyruvate [cytoplasm] + D-mannitol [periplasm] → D-mannitol 1-phosphate(2-) [cytoplasm] + pyruvate [cytoplasm]
   Genes: mtlA [b3599] and ptsH [b2415] and ptsI [b2416]

250. methanesulfonate transport via ABC system (periplasm) (MSO3abcpp)
   ATP(4-) [cytoplasm] + H2O [cytoplasm] + methanesulfonate [periplasm] → ADP(3-) [cytoplasm] + hydron [cytoplasm] + methanesulfonate [cytoplasm] + phosphate [cytoplasm]
   Genes: ssuA [b0936] and ssuB [b0933] and ssuC [b0934]

251. Nicotinic acid uptake (periplasm) (NACtpp)
   nicotinate [periplasm] → nicotinate [cytoplasm]

252. NMN permease (periplasm) (NMNPtpp)
   NMN(-) [periplasm] → NMN(-) [cytoplasm]
   Genes: pnuC [b0751]

253. NMN transport via NMN glycohydrolase (periplasm) (NMNt7pp), EC 3.2.2.14
   H2O [cytoplasm] + NMN(-) [periplasm] → hydron [cytoplasm] + nicotinamide [cytoplasm] + D-ribofuranose 5-phosphate(2-) [cytoplasm]

254. phosphatidate transport via ABC system (n-C12:0, periplasm) (__iJO1366__PA120abcpp)
   ATP(4-) [cytoplasm] + H2O [cytoplasm] + 1,2-didodecanoyl-sn-glycerol 3-phosphate [cytoplasm] → ADP(3-) [cytoplasm] + hydron [cytoplasm] + phosphate [cytoplasm] + 1,2-didodecanoyl-sn-glycerol 3-phosphate [periplasm]
   Genes: msbA [b0914]

255. phosphatidate transport via ABC system (n-C14:0, periplasm) (PA140abcpp)
   ATP(4-) [cytoplasm] + H2O [cytoplasm] + 1,2-dimyrsitoylphosphatidate(2-) [cytoplasm] → ADP(3-) [cytoplasm] + hydron [cytoplasm] + phosphate [cytoplasm] + 1,2-dimyrsitoylphosphatidate(2-) [periplasm]
   Genes: msbA [b0914]

256. phosphatidate transport via ABC system (n-C14:1, periplasm) (__iJO1366__PA141abcpp)
   ATP(4-) [cytoplasm] + H2O [cytoplasm] + 1,2-ditetradec-7-enoyl-sn-glycerol 3-phosphate [cytoplasm] → ADP(3-) [cytoplasm] + hydron [cytoplasm] + phosphate [cytoplasm] + 1,2-ditetradec-7-enoyl-sn-glycerol 3-phosphate [periplasm]
   Genes: msbA [b0914]

257. phosphatidate transport via ABC system (n-C16:0, periplasm) (PA160abcpp)
   ATP(4-) [cytoplasm] + H2O [cytoplasm] + 1,2-dihexadecanoyl-sn-glycerol-3-phosphate(2-) [cytoplasm] → ADP(3-) [cytoplasm] + hydron [cytoplasm] + phosphate [cytoplasm] + 1,2-dihexadecanoyl-sn-glycerol-3-phosphate(2-) [periplasm]
   Genes: msbA [b0914]

258. phosphatidate transport via ABC system (n-C16:1, periplasm) (__iJO1366__PA161abcpp)
   ATP(4-) [cytoplasm] + H2O [cytoplasm] + 1,2-dihexadec-9-enoyl-sn-glycerol 3-phosphate [cytoplasm] → ADP(3-) [cytoplasm] + hydron [cytoplasm] + phosphate [cytoplasm] + 1,2-dihexadec-9-enoyl-sn-glycerol 3-phosphate [periplasm]
   Genes: msbA [b0914]

259. phosphatidate transport via ABC system (n-C18:0, periplasm) (__iJO1366__PA180abcpp)
   ATP(4-) [cytoplasm] + H2O [cytoplasm] + 1,2-dioctadecanoyl-sn-glycerol 3-phosphate [cytoplasm] → ADP(3-) [cytoplasm] + hydron [cytoplasm] + phosphate [cytoplasm] + 1,2-dioctadecanoyl-sn-glycerol 3-phosphate [periplasm]
   Genes: msbA [b0914]

260. phosphatidate transport via ABC system (n-C18:1, periplasm) (__iJO1366__PA181abcpp)
   ATP(4-) [cytoplasm] + H2O [cytoplasm] + 1,2-dioctadec-11-enoyl-sn-glycerol 3-phosphate [cytoplasm] → ADP(3-) [cytoplasm] + hydron [cytoplasm] + phosphate [cytoplasm] + 1,2-dioctadec-11-enoyl-sn-glycerol 3-phosphate [periplasm]
   Genes: msbA [b0914]

261. phosphatidylethanolamine transport via ABC system (n-C12:0, periplasm) (__iJO1366__PE120abcpp)
   ATP(4-) [cytoplasm] + H2O [cytoplasm] + Phosphatidylethanolamine (didodecanoyl, n-C12:0) [cytoplasm] → ADP(3-) [cytoplasm] + hydron [cytoplasm] + phosphate [cytoplasm] + Phosphatidylethanolamine (didodecanoyl, n-C12:0) [periplasm]
   Genes: msbA [b0914]

262. phosphatidylethanolamine transport via ABC system (n-C14:0, periplasm) (__iJO1366__PE140abcpp)
   ATP(4-) [cytoplasm] + H2O [cytoplasm] + Phosphatidylethanolamine (ditetradecanoyl, n-C14:0) [cytoplasm] → ADP(3-) [cytoplasm] + hydron [cytoplasm] + phosphate [cytoplasm] + Phosphatidylethanolamine (ditetradecanoyl, n-C14:0) [periplasm]
   Genes: msbA [b0914]

263. phosphatidylethanolamine transport via ABC system (n-C14:1, periplasm) (__iJO1366__PE141abcpp)
   ATP(4-) [cytoplasm] + H2O [cytoplasm] + Phosphatidylethanolamine (ditetradec-7-enoyl, n-C14:1) [cytoplasm] → ADP(3-) [cytoplasm] + hydron [cytoplasm] + phosphate [cytoplasm] + Phosphatidylethanolamine (ditetradec-7-enoyl, n-C14:1) [periplasm]
   Genes: msbA [b0914]

264. phosphatidylethanolamine transport via ABC system (n-C16:0, periplasm) (PE160abcpp)
   ATP(4-) [cytoplasm] + H2O [cytoplasm] + 1,2-dihexadecanoyl-sn-glycero-3-phosphoethanolamine zwitterion [cytoplasm] → ADP(3-) [cytoplasm] + hydron [cytoplasm] + phosphate [cytoplasm] + 1,2-dihexadecanoyl-sn-glycero-3-phosphoethanolamine zwitterion [periplasm]
   Genes: msbA [b0914]

265. phosphatidylethanolamine transport via ABC system (n-C16:1, periplasm) (__iJO1366__PE161abcpp)
   ATP(4-) [cytoplasm] + H2O [cytoplasm] + Phosphatidylethanolamine (dihexadec-9enoyl, n-C16:1) [cytoplasm] → ADP(3-) [cytoplasm] + hydron [cytoplasm] + phosphate [cytoplasm] + Phosphatidylethanolamine (dihexadec-9enoyl, n-C16:1) [periplasm]
   Genes: msbA [b0914]

266. phosphatidylethanolamine transport via ABC system (n-C18:0, periplasm) (PE180abcpp)
   ATP(4-) [cytoplasm] + H2O [cytoplasm] + 1,2-distearoylphosphatidylethanolamine zwitterion [cytoplasm] → ADP(3-) [cytoplasm] + hydron [cytoplasm] + phosphate [cytoplasm] + 1,2-distearoylphosphatidylethanolamine zwitterion [periplasm]
   Genes: msbA [b0914]

267. phosphatidylethanolamine transport via ABC system (n-C18:1, periplasm) (__iJO1366__PE181abcpp)
   ATP(4-) [cytoplasm] + H2O [cytoplasm] + Phosphatidylethanolamine (dioctadec-11-enoyl, n-C18:1) [cytoplasm] → ADP(3-) [cytoplasm] + hydron [cytoplasm] + phosphate [cytoplasm] + Phosphatidylethanolamine (dioctadec-11-enoyl, n-C18:1) [periplasm]
   Genes: msbA [b0914]

268. phosphatidylglycerol transport via ABC system (n-C12:0, periplasm) (__iJO1366__PG120abcpp)
   ATP(4-) [cytoplasm] + H2O [cytoplasm] + Phosphatidylglycerol (didodecanoyl, n-C12:0) [cytoplasm] → ADP(3-) [cytoplasm] + hydron [cytoplasm] + phosphate [cytoplasm] + Phosphatidylglycerol (didodecanoyl, n-C12:0) [periplasm]
   Genes: msbA [b0914]

269. phosphatidylglycerol transport via ABC system (n-C14:0, periplasm) (__iJO1366__PG140abcpp)
   ATP(4-) [cytoplasm] + H2O [cytoplasm] + Phosphatidylglycerol (ditetradecanoyl, n-C14:0) [cytoplasm] → ADP(3-) [cytoplasm] + hydron [cytoplasm] + phosphate [cytoplasm] + Phosphatidylglycerol (ditetradecanoyl, n-C14:0) [periplasm]
   Genes: msbA [b0914]

270. phosphatidylglycerol transport via ABC system (n-C14:1, periplasm) (__iJO1366__PG141abcpp)
   ATP(4-) [cytoplasm] + H2O [cytoplasm] + Phosphatidylglycerol (ditetradec-7-enoyl, n-C14:1) [cytoplasm] → ADP(3-) [cytoplasm] + hydron [cytoplasm] + phosphate [cytoplasm] + Phosphatidylglycerol (ditetradec-7-enoyl, n-C14:1) [periplasm]
   Genes: msbA [b0914]

271. phosphatidylglycerol transport via ABC system (n-C16:0, periplasm) (__iJO1366__PG160abcpp)
   ATP(4-) [cytoplasm] + H2O [cytoplasm] + Phosphatidylglycerol (dihexadecanoyl, n-C16:0) [cytoplasm] → ADP(3-) [cytoplasm] + hydron [cytoplasm] + phosphate [cytoplasm] + Phosphatidylglycerol (dihexadecanoyl, n-C16:0) [periplasm]
   Genes: msbA [b0914]

272. phosphatidylglycerol transport via ABC system (n-C16:1, periplasm) (__iJO1366__PG161abcpp)
   ATP(4-) [cytoplasm] + H2O [cytoplasm] + Phosphatidylglycerol (dihexadec-9-enoyl, n-C16:1) [cytoplasm] → ADP(3-) [cytoplasm] + hydron [cytoplasm] + phosphate [cytoplasm] + Phosphatidylglycerol (dihexadec-9-enoyl, n-C16:1) [periplasm]
   Genes: msbA [b0914]

273. phosphatidylglycerol transport via ABC system (n-C18:0, periplasm) (__iJO1366__PG180abcpp)
   ATP(4-) [cytoplasm] + H2O [cytoplasm] + Phosphatidylglycerol (dioctadecanoyl, n-C18:0) [cytoplasm] → ADP(3-) [cytoplasm] + hydron [cytoplasm] + phosphate [cytoplasm] + Phosphatidylglycerol (dioctadecanoyl, n-C18:0) [periplasm]
   Genes: msbA [b0914]

274. phosphatidylglycerol transport via ABC system (n-C18:1, periplasm) (__iJO1366__PG181abcpp)
   ATP(4-) [cytoplasm] + H2O [cytoplasm] + Phosphatidylglycerol (dioctadec-11-enoyl, n-C18:1) [cytoplasm] → ADP(3-) [cytoplasm] + hydron [cytoplasm] + phosphate [cytoplasm] + Phosphatidylglycerol (dioctadec-11-enoyl, n-C18:1) [periplasm]
   Genes: msbA [b0914]

275. phosphatidylglycerophosphate transport via ABC system (n-C12:0, periplasm) (__iJO1366__PGP120abcpp)
   ATP(4-) [cytoplasm] + H2O [cytoplasm] + Phosphatidylglycerophosphate (didodecanoyl, n-C12:0) [cytoplasm] → ADP(3-) [cytoplasm] + hydron [cytoplasm] + phosphate [cytoplasm] + Phosphatidylglycerophosphate (didodecanoyl, n-C12:0) [periplasm]
   Genes: msbA [b0914]

276. phosphatidylglycerophosphate transport via ABC system (n-C14:0, periplasm) (__iJO1366__PGP140abcpp)
   ATP(4-) [cytoplasm] + H2O [cytoplasm] + Phosphatidylglycerophosphate (ditetradecanoyl, n-C14:0) [cytoplasm] → ADP(3-) [cytoplasm] + hydron [cytoplasm] + phosphate [cytoplasm] + Phosphatidylglycerophosphate (ditetradecanoyl, n-C14:0) [periplasm]
   Genes: msbA [b0914]

277. phosphatidylglycerophosphate transport via ABC system (n-C14:1, periplasm) (__iJO1366__PGP141abcpp)
   ATP(4-) [cytoplasm] + H2O [cytoplasm] + Phosphatidylglycerophosphate (ditetradec-7-enoyl, n-C14:1) [cytoplasm] → ADP(3-) [cytoplasm] + hydron [cytoplasm] + phosphate [cytoplasm] + Phosphatidylglycerophosphate (ditetradec-7-enoyl, n-C14:1) [periplasm]
   Genes: msbA [b0914]

278. phosphatidylglycerophosphate transport via ABC system (n-C16:0, periplasm) (__iJO1366__PGP160abcpp)
   ATP(4-) [cytoplasm] + H2O [cytoplasm] + Phosphatidylglycerophosphate (dihexadecanoyl, n-C16:0) [cytoplasm] → ADP(3-) [cytoplasm] + hydron [cytoplasm] + phosphate [cytoplasm] + Phosphatidylglycerophosphate (dihexadecanoyl, n-C16:0) [periplasm]
   Genes: msbA [b0914]

279. phosphatidylglycerophosphate transport via ABC system (n-C16:1, periplasm) (__iJO1366__PGP161abcpp)
   ATP(4-) [cytoplasm] + H2O [cytoplasm] + Phosphatidylglycerophosphate (dihexadec-9-enoyl, n-C16:1) [cytoplasm] → ADP(3-) [cytoplasm] + hydron [cytoplasm] + phosphate [cytoplasm] + Phosphatidylglycerophosphate (dihexadec-9-enoyl, n-C16:1) [periplasm]
   Genes: msbA [b0914]

280. phosphatidylglycerophosphate transport via ABC system (n-C18:0, periplasm) (__iJO1366__PGP180abcpp)
   ATP(4-) [cytoplasm] + H2O [cytoplasm] + Phosphatidylglycerophosphate (dioctadecanoyl, n-C18:0) [cytoplasm] → ADP(3-) [cytoplasm] + hydron [cytoplasm] + phosphate [cytoplasm] + Phosphatidylglycerophosphate (dioctadecanoyl, n-C18:0) [periplasm]
   Genes: msbA [b0914]

281. phosphatidylglycerophosphate transport via ABC system (n-C18:1, periplasm) (__iJO1366__PGP181abcpp)
   ATP(4-) [cytoplasm] + H2O [cytoplasm] + Phosphatidylglycerophosphate (dioctadec-11-enoyl, n-C18:1) [cytoplasm] → ADP(3-) [cytoplasm] + hydron [cytoplasm] + phosphate [cytoplasm] + Phosphatidylglycerophosphate (dioctadec-11-enoyl, n-C18:1) [periplasm]
   Genes: msbA [b0914]

282. protoheme transport via ABC system (periplasm) (PHEMEabcpp), EC 3.6.3.41
   ATP(4-) [cytoplasm] + H2O [cytoplasm] + ferroheme b(2-) [cytoplasm] → ADP(3-) [cytoplasm] + hydron [cytoplasm] + phosphate [cytoplasm] + ferroheme b(2-) [periplasm]
   Genes: ccmA [b2201] and ccmB [b2200] and ccmC [b2199] and ccmD [b2198] and ccmE [b2197]

283. Pantothenate sodium symporter (periplasm) (PNTOt4pp)
   sodium(1+) [periplasm] + (R)-pantothenate [periplasm] → sodium(1+) [cytoplasm] + (R)-pantothenate [cytoplasm]
   Genes: panF [b3258]

284. propanal transport via channel (periplasm) (PPALtpp)
   propanal [cytoplasm] ⇌ propanal [periplasm]

285. Na+/Propionate symporter (periplasm) (PPAt4pp)
   sodium(1+) [periplasm] + propionate [periplasm] → sodium(1+) [cytoplasm] + propionate [cytoplasm]
   Genes: putP [b1015]

286. L-Prolinylglycine (Pro-Gly) transport via ABC system (periplasm) (PROGLYabcpp)
   ATP(4-) [cytoplasm] + H2O [cytoplasm] + L-prolinylglycine zwitterion [periplasm] → ADP(3-) [cytoplasm] + hydron [cytoplasm] + phosphate [cytoplasm] + L-prolinylglycine zwitterion [cytoplasm]
   Genes: dppA [b3544] and dppB [b3543] and dppC [b3542] and dppD [b3541] and dppF [b3540]

287. L-proline transport via ABC system (periplasm) (PROabcpp)
   ATP(4-) [cytoplasm] + H2O [cytoplasm] + L-proline [periplasm] → ADP(3-) [cytoplasm] + hydron [cytoplasm] + phosphate [cytoplasm] + L-proline [cytoplasm]
   Genes: proV [b2677] and proW [b2678] and proX [b2679]

288. Na+/Proline-L symporter (periplasm) (PROt4pp)
   sodium(1+) [periplasm] + L-proline [periplasm] → sodium(1+) [cytoplasm] + L-proline [cytoplasm]
   Genes: putP [b1015]

289. putrescine transport via ABC system (periplasm) (PTRCabcpp), EC 3.6.3.31
   ATP(4-) [cytoplasm] + H2O [cytoplasm] + 1,4-butanediammonium [periplasm] → ADP(3-) [cytoplasm] + hydron [cytoplasm] + phosphate [cytoplasm] + 1,4-butanediammonium [cytoplasm]
   Genes: (potF [b0854] and potG [b0855] and potH [b0856] and potI [b0857]) or (potA [b1126] and potB [b1125] and potC [b1124] and potD [b1123]) or (ydcS [b1440] and ydcT [b1441] and ydcU [b1442] and ydcV [b1443])

290. pyridoxamine import (PYDAMtpp)
   pyridoxaminium(1+) [periplasm] → pyridoxaminium(1+) [cytoplasm]

291. pyridoxine import (PYDXNtpp)
   pyridoxine [periplasm] → pyridoxine [cytoplasm]

292. pyridoxal import (PYDXtpp)
   pyridoxal [periplasm] → pyridoxal [cytoplasm]

293. Quinate transport (periplasm) (QUIN2tpp)
   (-)-quinic acid [periplasm] ⇌ (-)-quinic acid [cytoplasm]

294. D-ribose transport via ABC system (periplasm) (RIBabcpp), EC 3.6.3.17
   ATP(4-) [cytoplasm] + H2O [cytoplasm] + D-ribofuranose [periplasm] → ADP(3-) [cytoplasm] + hydron [cytoplasm] + phosphate [cytoplasm] + D-ribofuranose [cytoplasm]
   Genes: (yjfF [b4231] and ytfQ [b4227] and ytfR [b4485] and ytfT [b4230]) or (rbsA [b3749] and rbsB [b3751] and rbsC [b3750] and rbsD [b3748]) or (alsA [b4087] and alsB [b4088] and alsC [b4086])

295. D-sorbitol transport via PEP:Pyr PTS (periplasm) (SBTptspp)
   phosphonatoenolpyruvate [cytoplasm] + D-glucitol [periplasm] → pyruvate [cytoplasm] + D-glucitol 6-phosphate(2-) [cytoplasm]
   Genes: ptsH [b2415] and ptsI [b2416] and srlA [b2702] and srlB [b2704] and srlE [b2703]

296. L-serine via sodium symport (periplasm) (SERt4pp)
   sodium(1+) [periplasm] + L-serine [periplasm] → sodium(1+) [cytoplasm] + L-serine [cytoplasm]
   Genes: sstT [b3089]

297. sucrose transport via PEP:Pyr  (periplasm) (SUCptspp)
   phosphonatoenolpyruvate [cytoplasm] + sucrose [periplasm] → pyruvate [cytoplasm] + sucrose 6(F)-phosphate(2-) [cytoplasm]
   Genes: crr [b2417] and murP [b2429] and ptsH [b2415] and ptsI [b2416]

298. sulfoacetate transport via ABC system (periplasm) (SULFACabcpp)
   ATP(4-) [cytoplasm] + H2O [cytoplasm] + sulfonatoacetate [periplasm] → ADP(3-) [cytoplasm] + hydron [cytoplasm] + phosphate [cytoplasm] + sulfonatoacetate [cytoplasm]
   Genes: ssuA [b0936] and ssuB [b0933] and ssuC [b0934]

299. taurine transport via ABC system (periplasm) (TAURabcpp), EC 3.6.3.36
   ATP(4-) [cytoplasm] + H2O [cytoplasm] + taurine [periplasm] → ADP(3-) [cytoplasm] + hydron [cytoplasm] + phosphate [cytoplasm] + taurine [cytoplasm]
   Genes: tauA [b0365] and tauB [b0366] and tauC [b0367]

300. thiol:disulfide reductase (DsbC) (__iJO1366__TDSR1)
   Fused thiol:disulfide interchange protein (reduced) [cytoplasm] + Protein disulfide isomerase II (oxidized) [periplasm] → Fused thiol:disulfide interchange protein (oxidized) [cytoplasm] + Protein disulfide isomerase II (reduced) [periplasm]
   Genes: dsbC [b2893] and dsbD [b4136]

301. thiol:disulfide reductase (DsbG) (__iJO1366__TDSR2)
   Fused thiol:disulfide interchange protein (reduced) [cytoplasm] + Periplasmic disulfide isomerase/thiol-disulphide oxidase (oxidized) [periplasm] → Fused thiol:disulfide interchange protein (oxidized) [cytoplasm] + Periplasmic disulfide isomerase/thiol-disulphide oxidase (reduced) [periplasm]
   Genes: dsbD [b4136] and dsbG [b0604]

302. thiamine transport via ABC system (periplasm) (THMabcpp)
   ATP(4-) [cytoplasm] + H2O [cytoplasm] + thiamine(1+) [periplasm] → ADP(3-) [cytoplasm] + hydron [cytoplasm] + phosphate [cytoplasm] + thiamine(1+) [cytoplasm]
   Genes: thiB [b0068] and thiP [b0067] and thiQ [b0066]

303. trehalose transport via PEP:Pyr PTS (periplasm) (TREptspp), EC 2.7.1.69
   phosphonatoenolpyruvate [cytoplasm] + alpha,alpha-trehalose [periplasm] → pyruvate [cytoplasm] + alpha,alpha-trehalose 6-phosphate(2-) [cytoplasm]
   Genes: crr [b2417] and ptsH [b2415] and ptsI [b2416] and treB [b4240]

304. Urea transport via facilitate diffusion (periplasm) (UREAtpp)
   carbamimidic acid [periplasm] ⇌ carbamimidic acid [cytoplasm]
   Genes: glpF [b3927]

305. L-valine transport via ABC system (periplasm) (VALabcpp)
   ATP(4-) [cytoplasm] + H2O [cytoplasm] + L-valine zwitterion [periplasm] → ADP(3-) [cytoplasm] + hydron [cytoplasm] + phosphate [cytoplasm] + L-valine zwitterion [cytoplasm]
   Genes: livF [b3454] and livG [b3455] and livH [b3457] and livJ [b3460] and livM [b3456]

306. xanthine reversible transport (periplasm) (XANtpp)
   7H-xanthine [periplasm] ⇌ 7H-xanthine [cytoplasm]

307. D-xylose transport via ABC system (periplasm) (XYLabcpp)
   ATP(4-) [cytoplasm] + H2O [cytoplasm] + D-xylopyranose [periplasm] → ADP(3-) [cytoplasm] + hydron [cytoplasm] + phosphate [cytoplasm] + D-xylopyranose [cytoplasm]
   Genes: xylF [b3566] and xylG [b3567] and xylH [b3568]

308. L-cysteine export via ABC system (cytoplasm to periplasm) (CYSabc2pp), EC 3.6.3.21
   ATP(4-) [cytoplasm] + L-cysteine zwitterion [cytoplasm] + H2O [cytoplasm] → ADP(3-) [cytoplasm] + hydron [cytoplasm] + phosphate [cytoplasm] + L-cysteine zwitterion [periplasm]
   Genes: cydC [b0886] and cydD [b0887]

309. L-cysteine uptake via ABC system (periplasm) (CYSabcpp), EC 3.6.3.21
   ATP(4-) [cytoplasm] + H2O [cytoplasm] + L-cysteine zwitterion [periplasm] → ADP(3-) [cytoplasm] + L-cysteine zwitterion [cytoplasm] + hydron [cytoplasm] + phosphate [cytoplasm]

310. L-cysteine export via facilitated transport (CYStpp)
   L-cysteine zwitterion [cytoplasm] → L-cysteine zwitterion [periplasm]
   Genes: eamB [b2578] or eamA [b1533]

311. glutathione export via ABC system (cytoplasm to periplasm) (GTHRDabc2pp)
   ATP(4-) [cytoplasm] + glutathionate(1-) [cytoplasm] + H2O [cytoplasm] → ADP(3-) [cytoplasm] + hydron [cytoplasm] + phosphate [cytoplasm] + glutathionate(1-) [periplasm]
   Genes: cydC [b0886] and cydD [b0887]

312. Reduced glutathione via ABC system (periplasm) (GTHRDabcpp)
   ATP(4-) [cytoplasm] + H2O [cytoplasm] + glutathionate(1-) [periplasm] → ADP(3-) [cytoplasm] + glutathionate(1-) [cytoplasm] + hydron [cytoplasm] + phosphate [cytoplasm]
   Genes: gsiA [b0829] and gsiB [b0830] and gsiC [b0831] and gsiD [b0832]

313. D-Malate transport via proton symport (2 H) (periplasm) (MALDt2_2pp)
   2 hydron [periplasm] + (R)-malate(2-) [periplasm] → 2 hydron [cytoplasm] + (R)-malate(2-) [cytoplasm]
   Genes: dctA [b3528]

314. melibiose transport in via symport (periplasm) (MELIBt2pp)
   hydron [periplasm] + melibiose [periplasm] → hydron [cytoplasm] + melibiose [cytoplasm]
   Genes: melB [b4120]

315. melibiose transport in via antiport (periplasm) (MELIBt3ipp)
   melibiose [cytoplasm] + hydron [periplasm] → hydron [cytoplasm] + melibiose [periplasm]
   Genes: ydeA [b1528]

316. S-methylmethionine permease (periplasm) (MMETt2pp)
   hydron [periplasm] + S-methyl-L-methionine [periplasm] → hydron [cytoplasm] + S-methyl-L-methionine [cytoplasm]
   Genes: mmuP [b0260]

317. manganese (Mn+2) transport in via proton symport (periplasm) (MNt2pp)
   hydron [periplasm] + manganese(2+) [periplasm] → hydron [cytoplasm] + manganese(2+) [cytoplasm]
   Genes: mntH [b2392]

318. Orotate transport via proton symport (2 H) (periplasm) (OROTt2_2pp)
   2 hydron [periplasm] + orotate [periplasm] → 2 hydron [cytoplasm] + orotate [cytoplasm]
   Genes: dctA [b3528]

319. psicoselysine transport via proton symport (periplasm) (PSCLYSt2pp)
   hydron [periplasm] + psicosyllysine(1+) [periplasm] → hydron [cytoplasm] + psicosyllysine(1+) [cytoplasm]
   Genes: frlA [b3370]

320. putrescine transport in via proton symport (PTRCt2pp)
   hydron [periplasm] + 1,4-butanediammonium [periplasm] → hydron [cytoplasm] + 1,4-butanediammonium [cytoplasm]
   Genes: puuP [b1296] or potE [b0692]

321. L-rhamnose transport via proton symport (periplasm) (RMNtpp)
   hydron [periplasm] + L-rhamnopyranose [periplasm] → hydron [cytoplasm] + L-rhamnopyranose [cytoplasm]
   Genes: rhaT [b3907]

322. shikimate transport in via proton symport (periplasm) (SKMt2pp)
   hydron [periplasm] + shikimate [periplasm] → hydron [cytoplasm] + shikimate [cytoplasm]
   Genes: shiA [b1981]

323. spermidine transport via ABC system (periplasm) (SPMDabcpp), EC 3.6.3.31
   ATP(4-) [cytoplasm] + H2O [cytoplasm] + spermidine(3+) [periplasm] → ADP(3-) [cytoplasm] + hydron [cytoplasm] + phosphate [cytoplasm] + spermidine(3+) [cytoplasm]
   Genes: (potA [b1126] and potB [b1125] and potC [b1124] and potD [b1123]) or (ydcS [b1440] and ydcT [b1441] and ydcU [b1442] and ydcV [b1443])

324. spermidine transport out via proton antiport (periplasm) (SPMDt3pp)
   spermidine(3+) [cytoplasm] + hydron [periplasm] → hydron [cytoplasm] + spermidine(3+) [periplasm]
   Genes: mdtI [b1599] and mdtJ [b1600]

325. D-tartrate transport via proton symport (3 H) (periplasm) (TARTt2_3pp)
   3 hydron [periplasm] + D-tartrate(2-) [periplasm] → 3 hydron [cytoplasm] + D-tartrate(2-) [cytoplasm]
   Genes: dcuB [b4123]

326. thymidine transport in via proton symport (periplasm) (THMDt2pp)
   hydron [periplasm] + thymidine [periplasm] → hydron [cytoplasm] + thymidine [cytoplasm]
   Genes: nupC [b2393] or nupG [b2964]

327. thymine transport out via proton antiport (periplasm) (THYMt3pp)
   thymine [cytoplasm] + hydron [periplasm] → hydron [cytoplasm] + thymine [periplasm]

328. uracil transport in via proton symport (periplasm) (URAt2pp)
   hydron [periplasm] + uracil [periplasm] → hydron [cytoplasm] + uracil [cytoplasm]
   Genes: uraA [b2497]

329. uridine transport in via proton symport (periplasm) (URIt2pp)
   hydron [periplasm] + uridine [periplasm] → hydron [cytoplasm] + uridine [cytoplasm]
   Genes: nupC [b2393] or nupG [b2964]

330. xanthine transport in via proton symport (periplasm) (XANt2pp)
   hydron [periplasm] + 7H-xanthine [periplasm] → hydron [cytoplasm] + 7H-xanthine [cytoplasm]
   Genes: xanP [b3654] or xanQ [b2882]

331. L-xylulose transport in via proton symport (periplasm) (XYLUt2pp)
   hydron [periplasm] + L-xylulose [periplasm] → hydron [cytoplasm] + L-xylulose [cytoplasm]
   Genes: yiaM [b3577] and yiaN [b3578] and yiaO [b3579]

332. D-xylose transport in via proton symport (periplasm) (XYLt2pp)
   hydron [periplasm] + D-xylopyranose [periplasm] → hydron [cytoplasm] + D-xylopyranose [cytoplasm]
   Genes: xylE [b4031]